Oscillatoria-nigro-viridis (paromita98/RECONSTRUCTION-OF-GENOME-SCALE-METABOLIC-MODEL): factor 430 biosynthesis
Organism: an organism or community that the file does not name
3 reactions.

reaction | equation | compartment | EC | gene rule | PMID
rxn02287_c0: S-Adenosyl-L-methionine:uroporphyrin-III C-methyltransferase | 2 S-Adenosyl-L-methionine + UroporphyrinogenIII <=> H+ + 2 S-Adenosyl-homocysteine + Precorrin 2 | cytosol | 2.1.1.107 | - | -
rxn05005_c0: S-adenosyl-L-methionine:uroporphyrinogen-III C-methyltransferase | S-Adenosyl-L-methionine + UroporphyrinogenIII <=> H+ + S-Adenosyl-homocysteine + Precorrin 1 | cytosol | 2.1.1.107 | - | -
rxn05006_c0: S-adenosyl-L-methionine:precorrin-1 C-methyltransferase | S-Adenosyl-L-methionine + Precorrin 1 <=> S-Adenosyl-homocysteine + Precorrin 2 | cytosol | 2.1.1.107 | - | -